Glycine, serine and threonine metabolism in an organism or community that the file does not name
Subsystem of NP_bin_67_pep (JianfengLiu1/Biohydrogen_GEMs_iMeta), a genome-scale metabolic model of an organism or community that the file does not name. It holds 3 reactions and 2 genes.
The model file names no subsystems; reactions are grouped by the subsystem or pathway that their identifiers have in BiGG, VMH, KEGG or MetaCyc, so a group may be only a fragment of its pathway.

1. ALAS
   Glycine + H+ + Succinyl-CoA ⇌ 5-Amino-4-oxopentanoate + CO2 + CoA  (cytosol)

2. CHOLD3
   Choline + NADP+ → Betaine aldehyde + H+ + NADPH  (cytosol)
   Genes: NP_bin_67_GM001132

3. Glycine-cleavage complex, EC 1.4.4.2
   Glycine + H+ + Lipoylprotein S2X → S Aminomethyldihydrolipoylprotein CH6NS2X + CO2  (cytosol)
   Genes: NP_bin_67_GM000801